Biotin metabolism - Selenomonas sp. oral taxon 478
KEGG pathway sele00780
Organism: Selenomonas sp. oral taxon 478 (Prokaryotes > Bacteria > other Bacillota > Selenomonas)
Projected from a reference pathway through KEGG orthologs, so not all of it need apply to this organism.
Class: Metabolism > Metabolism of cofactors and vitamins

Biotin (vitamin H or vitamin B7) is the essential cofactor of biotin-dependent carboxylases, such as pyruvate carboxylase and acetyl-CoA carboxylase. Mammals cannot synthesize biotin, while in bacteria, fungi, and plants it is synthesized from pimelate thioester through different pathways. In E. coli and many organisms, pimelate thioester is derived from malonyl-ACP. The pathway starts with the methylation to malonyl-ACP methyl ester, followed by the fatty acid chain elongation cycle to form pimeloyl-ACP methyl ester, which is then demethylated to form pimeloyl-ACP. Pimeloyl-ACP is converted to biotin through the final four steps in the biotin bicyclic ring assembly, which are conserved among biotin-producing organisms. In B. subtilis, biotin is derived from pimeloyl-ACP formed by oxidative cleavage of long-chain acyl-ACPs. Some bacteria synthesize biotin from pimeloyl-CoA derived from pimelate. Biotin is covalently attached to biotin-dependent carboxylase by biotin protein ligase, also known as holocarboxylase synthase in mammals, to form an active holocarboxylase. After degradation of the biotinylated carboxylase into biocytin, it is further degraded by biotinidase to release free biotin, which is recycled in holocarboxylase synthesis. Biotin is catabolized by beta-oxidation of the valeric acid side chain or oxidation of sulfur in the heterocyclic ring.

Pimeloyl-ACP biosynthesis, BioC-BioH pathway, malonyl-ACP => pimeloyl-ACP (module M00572, partly present):
Step 1: Malonyl-[acyl-carrier protein] => Malonyl-[acp] methyl ester. Reaction R09543. No gene is listed for this step.
Step 2: Malonyl-[acp] methyl ester => 3-Ketoglutaryl-[acp] methyl ester. Malonyl-[acp] methyl ester + Malonyl-[acyl-carrier protein] <=> 3-Ketoglutaryl-[acp] methyl ester + CO2 + Acyl-carrier protein (R10115, EC 2.3.1.179). Catalysed by 3-oxoacyl-[acyl-carrier-protein] synthase II: ADJ74_00480.
Step 3: 3-Ketoglutaryl-[acp] methyl ester => 3-Hydroxyglutaryl-[acp] methyl ester. 3-Ketoglutaryl-[acp] methyl ester + NADPH + H+ <=> 3-Hydroxyglutaryl-[acp] methyl ester + NADP+ (R10116, EC 1.1.1.100). Catalysed by 3-oxoacyl-[acyl-carrier protein] reductase: ADJ74_00495.
Step 4: 3-Hydroxyglutaryl-[acp] methyl ester => Enoylglutaryl-[acp] methyl ester. 3-Hydroxyglutaryl-[acp] methyl ester <=> Enoylglutaryl-[acp] methyl ester + H2O (R10117, EC 4.2.1.59). Catalysed by 3-hydroxyacyl-[acyl-carrier-protein] dehydratase: ADJ74_06215.
Step 5: Enoylglutaryl-[acp] methyl ester => Glutaryl-[acp] methyl ester. Reaction R10118. No gene is listed for this step.
Step 6: Glutaryl-[acp] methyl ester => 3-Ketopimeloyl-[acp] methyl ester. Glutaryl-[acp] methyl ester + Malonyl-[acyl-carrier protein] <=> 3-Ketopimeloyl-[acp] methyl ester + CO2 + Acyl-carrier protein (R10119, EC 2.3.1.179). Catalysed by 3-oxoacyl-[acyl-carrier-protein] synthase II: ADJ74_00480.
Step 7: 3-Ketopimeloyl-[acp] methyl ester => 3-Hydroxypimeloyl-[acp] methyl ester. 3-Ketopimeloyl-[acp] methyl ester + NADPH + H+ <=> 3-Hydroxypimeloyl-[acp] methyl ester + NADP+ (R10120, EC 1.1.1.100). Catalysed by 3-oxoacyl-[acyl-carrier protein] reductase: ADJ74_00495.
Step 8: 3-Hydroxypimeloyl-[acp] methyl ester => Enoylpimeloyl-[acp] methyl ester. 3-Hydroxypimeloyl-[acp] methyl ester <=> Enoylpimeloyl-[acp] methyl ester + H2O (R10121, EC 4.2.1.59). Catalysed by 3-hydroxyacyl-[acyl-carrier-protein] dehydratase: ADJ74_06215.
Step 9: Enoylpimeloyl-[acp] methyl ester => Pimeloyl-[acyl-carrier protein] methyl ester. Reaction R10122. No gene is listed for this step.
Step 10: Pimeloyl-[acyl-carrier protein] methyl ester => Pimeloyl-[acyl-carrier protein]. Reaction R09725. No gene is listed for this step.

Biotin biosynthesis, pimeloyl-ACP/CoA => biotin (module M00123, partly present):
Step 1: Pimeloyl-[acyl-carrier protein] => 8-Amino-7-oxononanoate. Reaction R10124. No gene is listed for this step.
Step 2: New starting compound: Pimeloyl-CoA => 8-Amino-7-oxononanoate. Reaction R03210. No gene is listed for this step.
Step 3: 8-Amino-7-oxononanoate => 7,8-Diaminononanoate. S-Adenosyl-L-methionine + 8-Amino-7-oxononanoate <=> S-Adenosyl-4-methylthio-2-oxobutanoate + 7,8-Diaminononanoate (R03231, EC 2.6.1.62). Catalysed by adenosylmethionine---8-amino-7-oxononanoate aminotransferase: ADJ74_03170, ADJ74_03175.
Step 4: 7,8-Diaminononanoate => Dethiobiotin. ATP + 7,8-Diaminononanoate + CO2 <=> ADP + Orthophosphate + Dethiobiotin (R03182, EC 6.3.3.3). Catalysed by dethiobiotin synthetase: ADJ74_03180.
Step 5: Dethiobiotin => Biotin. Dethiobiotin + Sulfur donor + 2 S-Adenosyl-L-methionine + 2 e- + 2 H+ <=> Biotin + 2 L-Methionine + 2 5'-Deoxyadenosine (R01078, EC 2.8.1.6). Catalysed by biotin synthase: ADJ74_07005.

Further reactions:
- 8-Amino-7-(carboxyamino)nonanoate => Dethiobiotin. 8-Amino-7-(carboxyamino)nonanoate + ATP <=> Dethiobiotin + ADP + Orthophosphate (R12934, EC 6.3.3.3). Catalysed by dethiobiotin synthetase: ADJ74_03180.
- Biotin => Biotinyl-5'-AMP. ATP + Biotin <=> Diphosphate + Biotinyl-5'-AMP (R01074, EC 6.3.4.15). Catalysed by BirA family transcriptional regulator, biotin operon repressor / biotin---[acetyl-CoA-carboxylase] ligase: ADJ74_07945.
- Biotinyl-5'-AMP => Holo-[carboxylase]. Biotinyl-5'-AMP + Apo-[carboxylase] <=> AMP + Holo-[carboxylase] (R05145, EC 6.3.4.15). Catalysed by BirA family transcriptional regulator, biotin operon repressor / biotin---[acetyl-CoA-carboxylase] ligase: ADJ74_07945.
